Biosynthesis of nucleotide sugars - Micromonospora craniellae
KEGG pathway mcra01250
Organism: Micromonospora craniellae (Prokaryotes > Bacteria > Actinomycetota > Micromonospora)
Derived from the reference map by orthology, which does not show that the pathway is active here.
Class: Pathway map

UDP-MurNAc biosynthesis, Fru-6P => UDP-MurNAc (module M00995, complete in this genome):
1. D-Fructose 6-phosphate => D-Glucosamine 6-phosphate. L-Glutamine + D-Fructose 6-phosphate <=> L-Glutamate + D-Glucosamine 6-phosphate (R00768, EC 2.6.1.16). Catalysed by glutamine---fructose-6-phosphate transaminase (isomerizing): glmS (ID554_19420), ID554_20260.
2. D-Glucosamine 6-phosphate => alpha-D-Glucosamine 1-phosphate. alpha-D-Glucosamine 1-phosphate <=> D-Glucosamine 6-phosphate (R02060, EC 5.4.2.10). Catalysed by phosphoglucosamine mutase: ID554_19410.
3. alpha-D-Glucosamine 1-phosphate => N-Acetyl-alpha-D-glucosamine 1-phosphate. Acetyl-CoA + alpha-D-Glucosamine 1-phosphate <=> CoA + N-Acetyl-alpha-D-glucosamine 1-phosphate (R05332, EC 2.3.1.157). Catalysed by bifunctional UDP-N-acetylglucosamine pyrophosphorylase / glucosamine-1-phosphate N-acetyltransferase: glmU (ID554_08990).
4. N-Acetyl-alpha-D-glucosamine 1-phosphate => UDP-N-acetyl-alpha-D-glucosamine. UTP + N-Acetyl-alpha-D-glucosamine 1-phosphate <=> Diphosphate + UDP-N-acetyl-alpha-D-glucosamine (R00416, EC 2.7.7.23). Catalysed by bifunctional UDP-N-acetylglucosamine pyrophosphorylase / glucosamine-1-phosphate N-acetyltransferase: glmU.
5. UDP-N-acetyl-alpha-D-glucosamine => UDP-N-acetyl-3-(1-carboxyvinyl)-D-glucosamine. Phosphoenolpyruvate + UDP-N-acetyl-alpha-D-glucosamine <=> UDP-N-acetyl-3-(1-carboxyvinyl)-D-glucosamine + Orthophosphate (R00660, EC 2.5.1.7). Catalysed by UDP-N-acetylglucosamine 1-carboxyvinyltransferase: murA (ID554_20805), murA (ID554_23435).
6. UDP-N-acetyl-3-(1-carboxyvinyl)-D-glucosamine => UDP-N-acetylmuramate. UDP-N-acetylmuramate + NAD+ <=> UDP-N-acetyl-3-(1-carboxyvinyl)-D-glucosamine + NADH + H+ (R03191, EC 1.3.1.98). Catalysed by UDP-N-acetylmuramate dehydrogenase: ID554_18325. Alternatively: UDP-N-acetylmuramate + NADP+ <=> UDP-N-acetyl-3-(1-carboxyvinyl)-D-glucosamine + NADPH + H+ (R03192, EC 1.3.1.98). Catalysed by UDP-N-acetylmuramate dehydrogenase: ID554_18325.

GDP-D-Rha4N biosynthesis, Fru-6P => GDP-D-Rha4N (module M01006, complete in this genome):
1. D-Fructose 6-phosphate <=> D-Mannose 6-phosphate. D-Mannose 6-phosphate <=> D-Fructose 6-phosphate (R00772, EC 5.3.1.8). Catalysed by mannose-6-phosphate isomerase: manA (ID554_07935); glucose/mannose-6-phosphate isomerase: ID554_07940.
2. D-Mannose 6-phosphate <=> D-Mannose 1-phosphate (R01818, EC 5.4.2.8). Catalysed by phosphomannomutase: ID554_07950, ID554_08740.
3. D-Mannose 1-phosphate => GDP-mannose. GTP + D-Mannose 1-phosphate <=> Diphosphate + GDP-mannose (R00885, EC 2.7.7.13). Catalysed by mannose-1-phosphate guanylyltransferase: ID554_08085.
4. GDP-mannose => GDP-4-dehydro-6-deoxy-D-mannose. GDP-mannose <=> GDP-4-dehydro-6-deoxy-D-mannose + H2O (R00888, EC 4.2.1.47). Catalysed by GDPmannose 4,6-dehydratase: gmd (ID554_03065).
5. GDP-4-dehydro-6-deoxy-D-mannose => GDP-4-amino-4,6-dideoxy-alpha-D-mannose. GDP-4-amino-4,6-dideoxy-alpha-D-mannose + 2-Oxoglutarate <=> GDP-4-dehydro-6-deoxy-D-mannose + L-Glutamate (R10460, EC 2.6.1.102). Catalysed by perosamine synthetase: ID554_03075, ID554_14290, ID554_21230.

UDP-Glc biosynthesis, Glc => UDP-Glc (module M00549, complete in this genome):
1. alpha-D-Glucose => alpha-D-Glucose 6-phosphate. ATP + alpha-D-Glucose <=> ADP + alpha-D-Glucose 6-phosphate (R01786, EC 2.7.1.2). Catalysed by glucokinase: ID554_05225, ID554_17695, ID554_23605. Alternatively: Polyphosphate + alpha-D-Glucose <=> Polyphosphate + alpha-D-Glucose 6-phosphate (R02189, EC 2.7.1.63). Catalysed by polyphosphate glucokinase: ID554_18550.
2. alpha-D-Glucose 6-phosphate => D-Glucose 1-phosphate. D-Glucose 1-phosphate <=> alpha-D-Glucose 6-phosphate (R00959, EC 5.4.2.2). Catalysed by phosphoglucomutase: ID554_03100.
3. D-Glucose 1-phosphate => UDP-glucose. UTP + D-Glucose 1-phosphate <=> Diphosphate + UDP-glucose (R00289, EC 2.7.7.9). Catalysed by UTP--glucose-1-phosphate uridylyltransferase: ID554_09195.

dTDP-L-Rha biosynthesis, Glc-1P => dTDP-L-Rha (module M00793, complete in this genome):
1. D-Glucose 1-phosphate => dTDP-glucose. dTTP + D-Glucose 1-phosphate <=> Diphosphate + dTDP-glucose (R02328, EC 2.7.7.24). Catalysed by glucose-1-phosphate thymidylyltransferase: rfbA (ID554_27500).
2. dTDP-glucose => dTDP-4-oxo-6-deoxy-D-glucose. dTDP-glucose <=> dTDP-4-oxo-6-deoxy-D-glucose + H2O (R06513, EC 4.2.1.46). Catalysed by dTDP-glucose 4,6-dehydratase: ID554_13335, rfbB (ID554_27495).
3. dTDP-4-oxo-6-deoxy-D-glucose <=> dTDP-4-dehydro-beta-L-rhamnose (R06514, EC 5.1.3.13). Catalysed by dTDP-4-dehydrorhamnose 3,5-epimerase: ID554_27505.
4. dTDP-4-dehydro-beta-L-rhamnose => dTDP-L-rhamnose. dTDP-L-rhamnose + NADP+ <=> dTDP-4-dehydro-beta-L-rhamnose + NADPH + H+ (R02777, EC 1.1.1.133). Catalysed by dTDP-4-dehydrorhamnose reductase: ID554_03005, rfbD (ID554_27490).

UDP-Gal biosynthesis, Gal => UDP-Gal (module M00554, complete in this genome):
1. alpha-D-Galactose => alpha-D-Galactose 1-phosphate. ATP + alpha-D-Galactose <=> ADP + alpha-D-Galactose 1-phosphate (R01092, EC 2.7.1.6). Catalysed by galactokinase: galK (ID554_08955).
2. alpha-D-Galactose 1-phosphate => UDP-alpha-D-galactose. UDP-glucose + alpha-D-Galactose 1-phosphate <=> D-Glucose 1-phosphate + UDP-alpha-D-galactose (R00955, EC 2.7.7.12). Catalysed by UDPglucose--hexose-1-phosphate uridylyltransferase: ID554_07370, galT (ID554_19750).

ADP-LDmanHep biosynthesis, sedoheptulose-7P => ADP-LDmanHep (module M00064, partly present):
1. Sedoheptulose 7-phosphate <=> D-glycero-beta-D-manno-Heptose 7-phosphate (R05645, EC 5.3.1.28). Catalysed by D-sedoheptulose 7-phosphate isomerase: ID554_02660, ID554_07345.
2. D-glycero-beta-D-manno-Heptose 7-phosphate => D-glycero-beta-D-manno-Heptose 1,7-bisphosphate. ATP + D-glycero-beta-D-manno-Heptose 7-phosphate <=> ADP + D-glycero-beta-D-manno-Heptose 1,7-bisphosphate (R05646, EC 2.7.1.167). Catalysed by D-beta-D-heptose 7-phosphate kinase / D-beta-D-heptose 1-phosphate adenosyltransferase: ID554_02655, rfaE2 (ID554_10675).
3. D-glycero-beta-D-manno-Heptose 1,7-bisphosphate => D-glycero-beta-D-manno-Heptose 1-phosphate. D-glycero-beta-D-manno-Heptose 1,7-bisphosphate + H2O <=> D-glycero-beta-D-manno-Heptose 1-phosphate + Orthophosphate (R05647, EC 3.1.3.82). Catalysed by D-glycero-D-manno-heptose 1,7-bisphosphate phosphatase: ID554_07375.
4. D-glycero-beta-D-manno-Heptose 1-phosphate => ADP-D-glycero-beta-D-manno-heptose. ATP + D-glycero-beta-D-manno-Heptose 1-phosphate <=> Diphosphate + ADP-D-glycero-beta-D-manno-heptose (R05644, EC 2.7.7.70). Catalysed by D-beta-D-heptose 7-phosphate kinase / D-beta-D-heptose 1-phosphate adenosyltransferase: ID554_02655, rfaE2.
5. ADP-D-glycero-beta-D-manno-heptose => ADP-L-glycero-beta-D-manno-heptose. Reaction R05176. No gene is listed for this step.

GDP-DDmanHep biosynthesis, sedoheptulose-7P => GDP-DDmanHep (module M01028, partly present):
1. Sedoheptulose 7-phosphate <=> D-glycero-alpha-D-manno-Heptose 7-phosphate (R09769, EC 5.3.1.28). Catalysed by D-sedoheptulose 7-phosphate isomerase: ID554_02660, ID554_07345.
2. D-glycero-alpha-D-manno-Heptose 7-phosphate => D-glycero-alpha-D-manno-Heptose 1,7-bisphosphate. D-glycero-alpha-D-manno-Heptose 7-phosphate + ATP <=> D-glycero-alpha-D-manno-Heptose 1,7-bisphosphate + ADP (R09770, EC 2.7.1.168). Catalysed by D-glycero-alpha-D-manno-heptose-7-phosphate kinase: ID554_07380.
3. D-glycero-alpha-D-manno-Heptose 1,7-bisphosphate => D-glycero-alpha-D-manno-Heptose 1-phosphate. D-glycero-alpha-D-manno-Heptose 1,7-bisphosphate + H2O <=> D-glycero-alpha-D-manno-Heptose 1-phosphate + Orthophosphate (R09771, EC 3.1.3.83). Catalysed by D-glycero-D-manno-heptose 1,7-bisphosphate phosphatase: ID554_07375.
4. D-glycero-alpha-D-manno-Heptose 1-phosphate => GDP-D-glycero-alpha-D-manno-heptose. Reaction R09772. No gene is listed for this step.

dTDP-D-desosamine biosynthesis (module M00797, partly present):
1. dTDP-4-oxo-6-deoxy-D-glucose => dTDP-4-amino-4,6-dideoxy-D-glucose. Reaction R02773. No gene is listed for this step.
2. dTDP-4-amino-4,6-dideoxy-D-glucose => dTDP-3-oxo-4,6-dideoxy-D-glucose. Reaction R08583. No gene is listed for this step.
3. dTDP-3-oxo-4,6-dideoxy-D-glucose => dTDP-3-amino-3,4,6-trideoxy-D-glucose. dTDP-3-oxo-4,6-dideoxy-D-glucose + L-Glutamate <=> dTDP-3-amino-3,4,6-trideoxy-D-glucose + 2-Oxoglutarate (R06426, EC 2.6.1.106). Catalysed by dTDP-3-amino-2,3,6-trideoxy-4-keto-D-glucose/dTDP-3-amino-3,4,6-trideoxy-alpha-D-glucose/dTDP-2,6-dideoxy-D-kanosamine transaminase: ID554_11925, ID554_28075.
4. dTDP-3-amino-3,4,6-trideoxy-D-glucose => dTDP-D-desosamine. dTDP-3-amino-3,4,6-trideoxy-D-glucose + 2 S-Adenosyl-L-methionine <=> dTDP-D-desosamine + 2 S-Adenosyl-L-homocysteine (R06427, EC 2.1.1.234). Catalysed by dTDP-3-amino-3,4,6-trideoxy-alpha-D-glucopyranose N,N-dimethyltransferase: ID554_11945.

dTDP-D-angolosamine biosynthesis (module M00803, partly present):
1. dTDP-4-oxo-6-deoxy-D-glucose => dTDP-3,4-dioxo-2,6-dideoxy-D-glucose. dTDP-4-oxo-6-deoxy-D-glucose <=> dTDP-3,4-dioxo-2,6-dideoxy-D-glucose + H2O (R05518, EC 4.2.1.159). Catalysed by dTDP-4-dehydro-6-deoxy-alpha-D-glucopyranose 2,3-dehydratase: ID554_11975, ID554_28100.
2. dTDP-3,4-dioxo-2,6-dideoxy-D-glucose => dTDP-3-oxo-2,6-dideoxy-D-glucose. Reaction R08927. No gene is listed for this step.
3. dTDP-3-oxo-2,6-dideoxy-D-glucose <=> dTDP-2,6-dideoxy-D-kanosamine (R08928). Catalysed by dTDP-3-amino-2,3,6-trideoxy-4-keto-D-glucose/dTDP-3-amino-3,4,6-trideoxy-alpha-D-glucose/dTDP-2,6-dideoxy-D-kanosamine transaminase: ID554_11925, ID554_28075.
4. dTDP-2,6-dideoxy-D-kanosamine => dTDP-D-angolosamine. Reaction R08929. No gene is listed for this step.

UDP-L-FucNAc biosynthesis, UDP-GlcNAc => UDP-L-FucNAc (module M00923, partly present):
1. UDP-N-acetyl-alpha-D-glucosamine => UDP-2-acetamido-2,6-dideoxy-beta-L-arabino-hexos-4-ulose. UDP-N-acetyl-alpha-D-glucosamine <=> UDP-2-acetamido-2,6-dideoxy-beta-L-arabino-hexos-4-ulose + H2O (R09697, EC 4.2.1.115). Catalysed by UDP-N-acetylglucosamine 4,6-dehydratase: ID554_03000.
2. UDP-2-acetamido-2,6-dideoxy-beta-L-arabino-hexos-4-ulose => UDP-2-acetamido-2,6-dideoxy-beta-L-lyxo-4-hexulose. Reaction R12553. No gene is listed for this step.
3. UDP-2-acetamido-2,6-dideoxy-beta-L-lyxo-4-hexulose => UDP-2-acetamido-2,6-dideoxy-beta-L-talose. Reaction R12552. No gene is listed for this step.
4. UDP-2-acetamido-2,6-dideoxy-beta-L-talose <=> UDP-N-acetyl-beta-L-fucosamine (R10676, EC 5.1.3.28). Catalysed by UDP-N-acetyl-L-fucosamine synthase: wecB (ID554_03055).

UDP-MurNAc biosynthesis, anhMurNAc => UDP-MurNAc (module M00996, partly present):
1. 1,6-Anhydro-N-acetyl-beta-muramate => N-Acetylmuramic acid 6-phosphate. Reaction R12755. No gene is listed for this step.
2. N-Acetylmuramic acid 6-phosphate => N-Acetylmuramate. N-Acetylmuramic acid 6-phosphate + H2O <=> N-Acetylmuramate + Orthophosphate (R11785, EC 3.1.3.105). Catalysed by N-acetyl-D-muramate 6-phosphate phosphatase: ID554_07735.
3. N-Acetylmuramate => N-Acetylmuramic acid alpha-1-phosphate. Reaction R11024. No gene is listed for this step.
4. N-Acetylmuramic acid alpha-1-phosphate => UDP-N-acetylmuramate. N-Acetylmuramic acid alpha-1-phosphate + UTP <=> UDP-N-acetylmuramate + Diphosphate (R11025, EC 2.7.7.99). Catalysed by N-acetyl-alpha-D-muramate 1-phosphate uridylyltransferase: ID554_23535.

Further reactions:
* dTDP-4-oxo-2,6-dideoxy-L-mannose => dTDP-3-O-methyl-4-oxo-2,6-dideoxy-L-mannose. S-Adenosyl-L-methionine + dTDP-4-oxo-2,6-dideoxy-L-mannose <=> S-Adenosyl-L-homocysteine + dTDP-3-O-methyl-4-oxo-2,6-dideoxy-L-mannose (R11041, EC 2.1.1.-). Catalysed by 3-O-methyltransferase: ID554_07395.
* dTDP-3,4-dioxo-2,6-dideoxy-D-glucose => dTDP-3-amino-2,3,6-trideoxy-4-keto-D-glucose. dTDP-3,4-dioxo-2,6-dideoxy-D-glucose + L-Glutamate <=> dTDP-3-amino-2,3,6-trideoxy-4-keto-D-glucose + 2-Oxoglutarate (R06631, EC 2.6.1.-). Catalysed by dTDP-3-amino-2,3,6-trideoxy-4-keto-D-glucose/dTDP-3-amino-3,4,6-trideoxy-alpha-D-glucose/dTDP-2,6-dideoxy-D-kanosamine transaminase: ID554_11925, ID554_28075.
* CDP-3,6-dideoxy-D-glucose <=> CDP-3,6-dideoxy-D-mannose (R04266, EC 5.1.3.10). Catalysed by CDP-paratose 2-epimerase: ID554_14110.
* UDP-N-acetyl-alpha-D-glucosamine => UDP-N-acetyl-2-amino-2-deoxy-D-glucuronate. UDP-N-acetyl-alpha-D-glucosamine + 2 NAD+ + H2O <=> UDP-N-acetyl-2-amino-2-deoxy-D-glucuronate + 2 NADH + 2 H+ (R00421, EC 1.1.1.136). Catalysed by UDP-N-acetyl-D-glucosamine dehydrogenase: ID554_01405.
* UDP-2-acetamido-3-amino-2,3-dideoxy-alpha-D-glucuronate => UDP-2,3-diacetamido-2,3-dideoxy-alpha-D-glucuronate. Acetyl-CoA + UDP-2-acetamido-3-amino-2,3-dideoxy-alpha-D-glucuronate <=> CoA + UDP-2,3-diacetamido-2,3-dideoxy-alpha-D-glucuronate (R10100, EC 2.3.1.201). Catalysed by UDP-2-acetamido-3-amino-2,3-dideoxy-glucuronate N-acetyltransferase: ID554_03185.
* UDP-glucose => UDP-glucuronate. UDP-glucose + H2O + 2 NAD+ <=> UDP-glucuronate + 2 NADH + 2 H+ (R00286, EC 1.1.1.22). Catalysed by UDPglucose 6-dehydrogenase: ID554_08120.
* UDP-glucose <=> UDP-alpha-D-galactose (R00291, EC 5.1.3.2). Catalysed by UDP-glucose 4-epimerase: ID554_03030, ID554_07340, galE (ID554_08950), ID554_18450, ID554_28125.
* dTDP-3-amino-2,3,6-trideoxy-4-keto-D-glucose => dTDP-3-amino-2,3,6-trideoxy-C-methyl-D-erythro-hexopyranos-4-ulose. dTDP-3-amino-2,3,6-trideoxy-4-keto-D-glucose + S-Adenosyl-L-methionine <=> dTDP-3-amino-2,3,6-trideoxy-C-methyl-D-erythro-hexopyranos-4-ulose + S-Adenosyl-L-homocysteine (R06627). Catalysed by methylation protein EvaC: ID554_11950, ID554_28095.
* D-Glucose 1-phosphate => ADP-glucose. ATP + D-Glucose 1-phosphate <=> Diphosphate + ADP-glucose (R00948, EC 2.7.7.27). Catalysed by glucose-1-phosphate adenylyltransferase: glgC (ID554_03105).
* alpha-D-Glucose 6-phosphate <=> D-Fructose 6-phosphate (R13199, EC 5.3.1.9). Catalysed by glucose-6-phosphate isomerase: ID554_24665, pgi (ID554_26700); glucose/mannose-6-phosphate isomerase: ID554_07940.
* D-Fructose => D-Fructose 6-phosphate. ATP + D-Fructose <=> ADP + D-Fructose 6-phosphate (R00760, EC 2.7.1.4). Catalysed by fructokinase: ID554_24750, ID554_24965.

Modules complete in this genome:
* UDP-Glc biosynthesis, Glc => UDP-Glc (M00549)
* UDP-Gal biosynthesis, Gal => UDP-Gal (M00554)
* dTDP-L-Rha biosynthesis, Glc-1P => dTDP-L-Rha (M00793)
* UDP-GlcNAc biosynthesis, prokaryotes, Fru-6P => UDP-GlcNAc (M00909)
* UDP-MurNAc biosynthesis, Fru-6P => UDP-MurNAc (M00995)
* GDP-D-Rha4N biosynthesis, Fru-6P => GDP-D-Rha4N (M01006)
* GDP-Man biosynthesis, Fru-6P => GDP-Man (M01000)
